Cardiolipin Biosynthesis CL(i-12:0/18:2(9Z,11Z)/i-24:0/i-21:0) (SMP0049443, PW050351)

Organism: Homo sapiens
Category: Disease

Summary
Cardiolipin (CL) is an important component of the inner mitochondrial membrane where it constitutes about 20% of the total lipid composition. It is essential for the optimal function of numerous enzymes that are involved in mitochondrial energy metabolism. (Wikipedia) Cardiolipin biosynthesis occurs mainly in the mitochondria, but there also exists an alternative synthesis route for CDP-diacylglycerol that takes place in the endoplasmic reticulum. This second route may supplement this pathway. All membrane-localized enzymes are coloured dark green in the image. First, dihydroxyacetone phosphate (or glycerone phosphate) from glycolysis is used by the cytosolic enzyme glycerol-3-phosphate dehydrogenase [NAD(+)] to synthesize sn-glycerol 3-phosphate. Second, the mitochondrial outer membrane enzyme glycerol-3-phosphate acyltransferase esterifies an acyl-group to the sn-1 position of sn-glycerol 3-phosphate to form 1-acyl-sn-glycerol 3-phosphate (lysophosphatidic acid or LPA). Third, the enzyme 1-acyl-sn-glycerol-3-phosphate acyltransferase converts LPA into phosphatidic acid (PA or 1,2-diacyl-sn-glycerol 3-phosphate) by esterifying an acyl-group to the sn-2 position of the glycerol backbone. PA is then transferred to the inner mitochondrial membrane to continue cardiolipin synthesis. Fourth, magnesium-dependent phosphatidate cytidylyltransferase catalyzes the conversion of PA into CDP-diacylglycerol. Fifth, CDP-diacylglycerol--glycerol-3-phosphate 3-phosphatidyltransferase synthesizes phosphatidylglycerophosphate (PGP). Sixth, phosphatidylglycerophosphatase and protein-tyrosine phosphatase dephosphorylates PGP to form phosphatidylglycerol (PG). Last, cardiolipin synthase catalyzes the synthesis of cardiolipin by transferring a phosphatidyl group from a second CDP-diacylglycerol to PG. It requires a divalent metal cation cofactor. Newly synthesized cardiolipins undergo remodeling, a process carried out by the enzyme tafazzin. A mutated tafazzin gene disrupts this post-synthetic remodeling and causes Barth syndrome (BTHS), an X-linked human disease (PMID: 16973164). BTHS patients seem to lack acyl specificity and consequently, many potential cardiolipin species can exist (PMID: 16226238).

Steps
1. NADH + Dihydroxyacetone phosphate + Hydrogen Ion => NAD + Glycerol 3-phosphate; enzyme: Glycerol-3-phosphate dehydrogenase [NAD(+)], cytoplasmic (GPD1)
2. Isododecanoyl-CoA + Glycerol 3-phosphate => Coenzyme A + LPA(i-12:0/0:0); enzyme: Glycerol-3-phosphate acyltransferase 1, mitochondrial (GPAM)
3. LPA(i-12:0/0:0) + (9Z,11Z)-Octadecadienoyl-CoA => Coenzyme A + PA(i-12:0/18:2(9Z,11Z)); enzyme: 1-acyl-sn-glycerol-3-phosphate acyltransferase epsilon (AGPAT5)
4. Cytidine triphosphate + PA(i-12:0/18:2(9Z,11Z)) => CDP-DG(i-12:0/18:2(9Z,11Z)) + Pyrophosphate; enzyme: Phosphatidate cytidylyltransferase 2 (CDS2); EC 2.7.7.41
5. CDP-DG(i-12:0/18:2(9Z,11Z)) + Glycerol 3-phosphate => Cytidine monophosphate + PGP(i-12:0/18:2(9Z,11Z)); enzyme: CDP-diacylglycerol--glycerol-3-phosphate 3-phosphatidyltransferase, mitochondrial (PGS1); EC 2.7.8.5
6. PGP(i-12:0/18:2(9Z,11Z)) + Water => PG(i-12:0/18:2(9Z,11Z)) + Phosphate; enzyme: Phosphatidylglycerophosphatase and protein-tyrosine phosphatase 1 (PTPMT1)
7. CDP-DG(i-24:0/i-21:0) + PG(i-12:0/18:2(9Z,11Z)) => CL(i-12:0/18:2(9Z,11Z)/i-24:0/i-21:0) + Cytidine monophosphate; enzyme: Cardiolipin synthase (CRLS1)

Linked pathways
Glycolysis via Dihydroxyacetone phosphate

Proteins
Phosphatidate cytidylyltransferase 2 (CDS2, O95674); Cardiolipin synthase (CRLS1, Q9UJA2); CDP-diacylglycerol--glycerol-3-phosphate 3-phosphatidyltransferase, mitochondrial (PGS1, Q32NB8); Glycerol-3-phosphate acyltransferase 1, mitochondrial (GPAM, Q9HCL2); Glycerol-3-phosphate dehydrogenase [NAD(+)], cytoplasmic (GPD1, P21695); Phosphatidylglycerophosphatase and protein-tyrosine phosphatase 1 (PTPMT1, Q8WUK0); 1-acyl-sn-glycerol-3-phosphate acyltransferase epsilon (AGPAT5, Q9NUQ2)

Metabolites
(9Z,11Z)-Octadecadienoyl-CoA; CDP-DG(i-12:0/18:2(9Z,11Z)); CDP-DG(i-24:0/i-21:0); CL(i-12:0/18:2(9Z,11Z)/i-24:0/i-21:0); Coenzyme A; Cytidine monophosphate; Cytidine triphosphate; Dihydroxyacetone phosphate; Glycerol 3-phosphate; Hydrogen Ion; Isododecanoyl-CoA; LPA(i-12:0/0:0); NAD; NADH; PA(i-12:0/18:2(9Z,11Z)); PG(i-12:0/18:2(9Z,11Z)); PGP(i-12:0/18:2(9Z,11Z)); Phosphate; Pyrophosphate; Water

References
PMID 16678169, PMID 21173190, PMID 22409430, PMID 18238778, PMID 16460752, PMID 24549054, PMID 7772607, PMID 14702039, PMID 17974005